# Cardiolipin Biosynthesis CL(a-13:0/i-21:0/i-14:0/i-14:0)[rac] (SMP0482242)

Organism: Homo sapiens
Category: Metabolite Pathway / Metabolic

## Description
Cardiolipin (CL) is an important component of the inner mitochondrial membrane where it constitutes about 20% of the total lipid composition. It is essential for the optimal function of numerous enzymes that are involved in mitochondrial energy metabolism (Wikipedia). Cardiolipin biosynthesis occurs mainly in the mitochondria, but there also exists an alternative synthesis route for CDP-diacylglycerol that takes place in the endoplasmic reticulum. This second route may supplement this pathway. All membrane-localized enzymes are coloured dark green in the image. First, dihydroxyacetone phosphate (or glycerone phosphate) from glycolysis is used by the cytosolic enzyme glycerol-3-phosphate dehydrogenase [NAD(+)] to synthesize sn-glycerol 3-phosphate. Second, the mitochondrial outer membrane enzyme glycerol-3-phosphate acyltransferase esterifies an acyl-group to the sn-1 position of sn-glycerol 3-phosphate to form 1-acyl-sn-glycerol 3-phosphate (lysophosphatidic acid or LPA). Third, the enzyme 1-acyl-sn-glycerol-3-phosphate acyltransferase converts LPA into phosphatidic acid (PA or 1,2-diacyl-sn-glycerol 3-phosphate) by esterifying an acyl-group to the sn-2 position of the glycerol backbone. PA is then transferred to the inner mitochondrial membrane to continue cardiolipin synthesis. Fourth, magnesium-dependent phosphatidate cytidylyltransferase catalyzes the conversion of PA into CDP-diacylglycerol. Fifth, CDP-diacylglycerol--glycerol-3-phosphate 3-phosphatidyltransferase synthesizes phosphatidylglycerophosphate (PGP). Sixth, phosphatidylglycerophosphatase and protein-tyrosine phosphatase dephosphorylates PGP to form phosphatidylglycerol (PG). Last, cardiolipin synthase catalyzes the synthesis of cardiolipin by transferring a phosphatidyl group from a second CDP-diacylglycerol to PG. It requires a divalent metal cation cofactor.

## Reactions among these elements
1. Dihydroxyacetone phosphate + NADH => Glycerol 3-phosphate + NAD; enzyme: Glycerol-3-phosphate dehydrogenase [NAD(+)], cytoplasmic (GPD1)
2. Anteisotridecanoyl-CoA + Glycerol 3-phosphate => Coenzyme A + LysoPA(a-13:0/0:0); enzyme: Glycerol-3-phosphate acyltransferase (GPAM)
3. LysoPA(a-13:0/0:0) + Isoheneicosanoyl-CoA => PA(a-13:0/i-21:0) + Coenzyme A; enzyme: 1-Acyl-sn-glycerol-3-phosphate acyltransferase epsilon (AGPAT5)
4. Cytidine triphosphate + PA(a-13:0/i-21:0) => Pyrophosphate + CDP-DG(a-13:0/i-21:0); enzyme: Phosphatidate cytidylyltransferase 2 (CDS2)
5. CDP-DG(a-13:0/i-21:0) + Glycerol 3-phosphate => PGP(a-13:0/i-21:0) + Cytidine monophosphate; enzyme: CDP-diacylglycerol--glycerol-3-phosphate 3-phosphatidyltransferase, mitochondrial (PGS1)

## Proteins
Glycerol-3-phosphate dehydrogenase [NAD(+)], cytoplasmic (GPD1, P21695); 1-Acyl-sn-glycerol-3-phosphate acyltransferase epsilon (AGPAT5, Q9NUQ2); Phosphatidate cytidylyltransferase 2 (CDS2, O95674); CDP-diacylglycerol--glycerol-3-phosphate 3-phosphatidyltransferase, mitochondrial (PGS1, Q32NB8); Phosphatidylglycerophosphatase and protein-tyrosine phosphatase 1 (PTPMT1, Q8WUK0); Cardiolipin synthase (CRLS1, Q9UJA2); Glycerol-3-phosphate acyltransferase

## Genes in the diagram
GPAM

## Metabolites
Anteisotridecanoyl-CoA; CDP-DG(a-13:0/i-21:0); CDP-DG(i-14:0/i-14:0); Coenzyme A; Cytidine monophosphate; Cytidine triphosphate; Dihydroxyacetone phosphate; Glycerol 3-phosphate; Hydrogen Ion; Isoheneicosanoyl-CoA; LysoPA(a-13:0/0:0); NAD; NADH; PA(a-13:0/i-21:0); PG(16:0/16:0); PGP(a-13:0/i-21:0); Phosphate; Pyrophosphate; Water

## References
PMID 16678169, PMID 21173190, PMID 22409430, PMID 16460752, PMID 24549054, PMID 7772607, PMID 14702039, PMID 17974005